793 (emmaatlls/git_repository_emma): Cell Envelope Biosynthesis, Cellulose Metabolism
Organism: an organism or community that the file does not name
3 reactions and 2 genes.
The model file names no subsystems; reactions are grouped by the subsystem or pathway that their identifiers have in BiGG, VMH, KEGG or MetaCyc, so a group may be only a fragment of its pathway.

- H2O [cytosol] + 4 UDPglucose [cytosol] => Cellulose (n=4 repeating units) [periplasm] + 4 H+ [cytosol] + 4 UDP [cytosol]. Cellulose synthase  UDP forming, encoded by COIDJP_04173.
- Cellulose (n=4 repeating units) + H2O => 2 Cellobiose in the periplasm. Endo 1 4 D glucanase cellolose, no gene assigned.
- Cellobiose + H2O => 2 D-Glucose in the periplasm. Beta glucosidase  periplasmic, encoded by COIDJP_03957.